KBase model GCF_000022905.1: genome-scale metabolic model of Corynebacterium aurimucosum ATCC 700975

The model has 1060 reactions, 1009 metabolites and 618 genes. Metabolites by compartment: cytosol 917, extracellular space 92.
The model file names no subsystems; reactions are grouped by the subsystem or pathway that their identifiers have in BiGG, VMH, KEGG or MetaCyc, so a group may be only a fragment of its pathway.

Subsystems (reactions, genes):
- Reactions with no subsystem: 186, 163
- Exchange and demand reactions: 94, 0
- Glycerophospholipid metabolism: 72, 8
- Transport: 62, 46
- Purine metabolism: 46, 34
- Pyrimidine metabolism: 33, 29
- Transport, Inner Membrane: 28, 23
- Glycine, serine and threonine metabolism: 23, 27
- Arginine and proline metabolism: 21, 16
- Porphyrin and chlorophyll metabolism: 21, 13
- Glycolysis / Gluconeogenesis: 19, 23
- Phenylalanine, tyrosine and tryptophan biosynthesis: 19, 19
- Lipopolysaccharide biosynthesis: 18, 0
- Fatty acid elongation: 17, 7
- Ubiquinone and other terpenoid-quinone biosynthesis: 15, 9
- Histidine metabolism: 15, 20
- Cysteine and methionine metabolism: 14, 11
- Alanine, aspartate and glutamate metabolism: 14, 13
- Folate biosynthesis: 13, 9
- Terpenoid backbone biosynthesis: 13, 8
- Fatty acid biosynthesis: 13, 8
- Amino sugar and nucleotide sugar metabolism: 13, 11
- Pentose phosphate pathway: 12, 12
- Citrate cycle (TCA cycle): 11, 8
- Valine, leucine and isoleucine degradation: 11, 10
- Pantothenate and CoA biosynthesis: 11, 9
- Propanoate metabolism: 11, 10
- Nicotinate and nicotinamide metabolism: 11, 8
- Lipopolysaccharide Biosynthesis / Recycling: 10, 0
- Riboflavin metabolism: 9, 5
- Inorganic Ion Transport and Metabolism: 8, 14
- One carbon pool by folate: 8, 5
- Valine, leucine and isoleucine biosynthesis: 8, 6
- Lysine biosynthesis: 8, 6
- Peptidoglycan biosynthesis: 7, 4
- Oxidative Phosphorylation: 7, 11
- Vitamin B6 metabolism: 7, 6
- Pyruvate metabolism: 6, 9
- Thiamine metabolism: 6, 5
- Tyrosine metabolism: 6, 5
- Starch and sucrose metabolism: 6, 4
- Cofactor and Prosthetic Group Biosynthesis: 5, 6
- beta-Alanine metabolism: 5, 10
- Streptomycin biosynthesis: 4, 3
- Glyoxylate and dicarboxylate metabolism: 4, 10
- Galactose metabolism: 4, 5
- Carotenoid biosynthesis: 3, 1
- Methane metabolism: 3, 3
- Phenylalanine metabolism: 3, 6
- Transport, extracellular: 3, 2
- Fatty Acid Degradation: 3, 7
- Fructose and mannose metabolism: 3, 4
- Nitrogen metabolism: 3, 2
- Citric Acid Cycle: 3, 3
- D-Glutamine and D-glutamate metabolism: 3, 3
- Glycerolipid metabolism: 3, 6
- Cysteine Metabolism: 2, 4
- Ascorbate and aldarate metabolism: 2, 1
- Taurine and hypotaurine metabolism: 2, 2
- Transport, Vacuolar: 2, 2
- Carbon fixation in photosynthetic organisms: 2, 2
- Aminobenzoate degradation: 2, 2
- Sulfur metabolism: 2, 1
- Pentose and glucuronate interconversions: 2, 3
- superpathway of chorismate metabolism: 2, 1
- Glutathione metabolism: 2, 5
- adenosylcobalamin biosynthesis II (aerobic): 2, 2
- D-Alanine metabolism: 2, 1
- aerobic respiration I (cytochrome c): 2, 3
- long-chain fatty acid activation: 2, 4
- Valine, leucine, and isoleucine metabolism: 2, 3
- Lipid A-core biosynthesis (E. coli K-12): 2, 0
- Fatty acid synthesis: 2, 0
- S-adenosyl-L-methionine cycle I: 1, 1
- (aminomethyl)phosphonate degradation: 1, 1
- Purine and Pyrimidine Biosynthesis: 1, 1
- glycerol degradation I: 1, 1
- Butirosin and neomycin biosynthesis: 1, 1
- Teichoic acid biosynthesis: 1, 1
- Peptidoglycan Metabolism: 1, 1
- Lipoic acid metabolism: 1, 1
- superoxide radicals degradation: 1, 1
- TCA cycle VII (acetate-producers): 1, 1
- Lysine degradation: 1, 0
- glycerol degradation V: 1, 3
- heterolactic fermentation: 1, 1
- ATP biosynthesis: 1, 6
- Butanoate metabolism: 1, 4
- ophiobolin F biosynthesis: 1, 1
- enterobacterial common antigen biosynthesis: 1, 1
- Quinone Biosynthesis: 1, 1
- Selenocompound metabolism: 1, 1
- L-methionine salvage from L-homocysteine: 1, 1
- pyruvate to cytochrome bo oxidase electron transfer: 1, 1
- Carbon fixation pathways in prokaryotes: 1, 2
- superpathway of cytosolic glycolysis (plants), pyruvate dehydrogenase and TCA cycle: 1, 1
- Channel-type facilitator: 1, 2
- Styrene degradation: 1, 1
- trehalose biosynthesis I: 1, 1
- Nucleotide Metabolism: 1, 1
- superpathway of histidine, purine, and pyrimidine biosynthesis: 1, 1
- Transport, Outer Membrane Porin: 1, 1
- Tryptophan metabolism: 1, 1
- Respiration: 1, 1
- sedoheptulose bisphosphate bypass: 1, 1
- pyruvate fermentation to ethanol II: 1, 1
- superpathway of purine nucleotides de novo biosynthesis II: 1, 1
- pentose phosphate pathway (oxidative branch) I: 1, 1
- Fatty acid activation: 1, 4
- Alternate Carbon Metabolism: 1, 1
- L-leucine degradation I: 1, 0
- Threonine and Lysine Metabolism: 1, 0
- Lipids: 1, 0
- L-lysine biosynthesis I: 1, 0
- superpathway of (Kdo)2-lipid A biosynthesis: 1, 0

Biomass reaction GramNegativeBiomass auto biomass: 35.5403 H2O + 40.1102 ATP + 0.00309647 NAD + 0.00309647 NADP + 0.00309647 CoA + 0.00309647 FAD + 0.00309647 Pyridoxal phosphate + 0.00309647 S-Adenosyl-L-methionine + 0.219088 L-Glutamate + 0.00309647 Heme + 0.00309647 Mn2+ + 0.50987 Glycine + 0.00309647 Zn2+ + 0.427934 L-Alanine + 0.135407 GTP + 0.285438 L-Lysine + 0.200831 L-Aspartate + 0.00309647 GSH + 0.00309647 Sulfate + 0.246697 L-Arginine + 0.0841036 CTP + 0.219088 L-Glutamine + 0.179456 L-Serine + 0.00309647 TPP + 0.00309647 Cu2+ + 0.127801 L-Methionine + 0.0908319 UTP + 0.00309647 Ca2+ + 0.0472019 L-Tryptophan + 0.154519 L-Phenylalanine + 0.120677 L-Tyrosine + 0.0761465 L-Cysteine + 0.00309647 Tetrahydrofolate + 0.00309647 Cl- + 0.375389 L-Leucine + 0.0126229 dATP + 0.00309647 Putrescine + 0.0792636 L-Histidine + 0.184355 L-Proline + 0.200831 L-Asparagine + 0.00309647 Co2+ + 0.352233 L-Valine + 0.211073 L-Threonine + 0.00309647 Calomide + 0.00309647 10-Formyltetrahydrofolate + 0.00309647 K+ + 0.00309647 Riboflavin + 0.0194149 dGTP + 0.00309647 Mg + 0.00309647 Spermidine + 0.241799 L-Isoleucine + 0.00309647 5-Methyltetrahydrofolate + 0.0194149 dCTP + 0.0126229 TTP + 0.00309647 Siroheme + 0.0250106 Bactoprenyl diphosphate + 0.00309647 Fe2+ + 0.00309647 fe3 + 0.00309647 ACP + 0.00309647 2-Demethylmenaquinone 8 + 0.0250106 core oligosaccharide lipid A + 0.00309647 Menaquinone 8 + 0.010648 phosphatidylethanolamine dioctadecanoyl + 0.010648 Phosphatidylglycerol dioctadecanoyl + 0.00309647 Ubiquinone-8 + 0.0250106 Peptidoglycan polymer (n subunits) + 0.010648 Diisoheptadecanoylphosphatidylethanolamine + 0.010648 Dianteisoheptadecanoylphosphatidylethanolamine + 0.010648 Diisoheptadecanoylphosphatidylglycerol + 0.010648 Dianteisoheptadecanoylphosphatidylglycerol + 0.010648 Stearoylcardiolipin (B. subtilis) + 0.010648 Isoheptadecanoylcardiolipin (B. subtilis) + 0.010648 Anteisoheptadecanoylcardiolipin (B. subtilis) + Protein biosynthesis + DNA replication + RNA transcription => 40 ADP + 39.9969 Phosphate + 0.484594 PPi + 40 H+ + 0.00309647 Dimethylbenzimidazole + 0.00309647 Cobinamide + Biomass + 0.00309647 apo-ACP + 0.0250106 Peptidoglycan polymer (n-1 subunits)